AGORA2 Escherichia coli 2534 86: Nitrogen metabolism
Organism: Escherichia coli 2534 86
7 reactions and 6 genes.

reaction | equation | compartment | EC | gene rule | PMID
carbamate hydro-lyase | Cyanate + H2O => Carbamate | cytosol | 4.2.1.104 | WP_000616241.1 or EC253486_RS20860 | -
carbamate hydro-lyase | Carbamate + 2 H+ <=> CO2 + Ammonium | cytosol | 4.2.1.104 | EC253486_RS20860 or WP_000616241.1 | -
Cyanate C-N-lyase | Cyanate + H+ + Bicarbonate <=> Carbamate + CO2 | cytosol | - | WP_000616241.1 or EC253486_RS20860 | -
NADH:hydroxylamine oxidoreductase | H2O + NAD+ + Ammonium <=> 2 H+ + Hydroxylamine + NADH | cytosol | - | EC253486_RS18230 or WP_000458809.1 | -
nitric oxide dioxygenase | NADH + 2 Nitric oxide + 2 O2 => H+ + NAD+ + 2 Nitrate | cytosol | 1.14.12.17 | 754079.3.3611_88.peg | -
nitric oxide dioxygenase | NADPH + 2 Nitric oxide + 2 O2 => H+ + NADP+ + 2 Nitrate | cytosol | 1.14.12.17 | 754079.3.3611_88.peg | -
Ureidoglycolate hydrolase | H2O + 2 H+ + (-)-Ureidoglycolate => CO2 + glyoxylate + 2 Ammonium | cytosol | 3.5.3.19 | EC253486_RS20080 | -

Genes: WP_000616241.1, EC253486_RS20860, EC253486_RS18230, WP_000458809.1, 754079.3.3611_88.peg, EC253486_RS20080